blankName (saracardoso/Metabolic_Models): Serotonin and melatonin biosynthesis
Organism: Homo sapiens
13 reactions and 29 genes.

1. MAR04537, EC 1.14.16.4
   O2 + tetrahydrobiopterin + tryptophan => 4alpha-hydroxytetrahydrobiopterin + 5-hydroxy-L-tryptophan  (cytosol)
   Genes: TPH1 or TPH2

2. MAR04545, EC 4.1.1.28
   5-hydroxy-L-tryptophan + H+ => CO2 + serotonin  (cytosol)
   Genes: DDC
   Evidence: PMID 11513473

3. MAR04546, EC 2.3.1.87
   acetyl-CoA + serotonin => CoA + H+ + N-acetyl-serotonin  (cytosol)
   Genes: AANAT

4. MAR04547, EC 2.1.1.4
   N-acetyl-serotonin + SAM => H+ + melatonin + SAH  (cytosol)
   Genes: ASMT

5. MAR04548, EC 1.14.14.1
   6-hydroxymelatonin + H+ <=> hydroxide + melatonin  (cytosol)
   Genes: CYP1B1 or CYP1A1 or CYP1A2
   Evidence: PMID 12044950

6. MAR04552
   hydroxide + melatonin => melatonin radical  (cytosol)
   Evidence: PMID 12044950 Closed in the default model.

7. MAR04550, EC 1.13.11.52
   melatonin + O2 => formyl-N-acetyl-5-methoxykynurenamine  (cytosol)
   Genes: IDO1 or IDO2
   Evidence: PMID 12044950, 12044950 Closed in the default model.

8. MAR04558, EC 1.4.3.4
   H2O + O2 + serotonin => 5-hydroxyindoleacetaldehyde + H+ + H2O2 + NH3  (cytosol)
   Genes: MAOB or MAOA

9. MAR04559, EC 1.2.1.3
   5-hydroxyindoleacetaldehyde + H2O + NAD+ => 5-hydroxyindoleacetate + 2 H+ + NADH  (cytosol)
   Genes: ALDH3A2 or ALDH2 or ALDH1B1 or ALDH9A1 or ALDH7A1
   Evidence: PMID 8155713, 8605195

10. MAR04560, EC 1.2.3.1
   5-hydroxyindoleacetaldehyde + H2O + O2 => 5-hydroxyindoleacetate + H+ + H2O2  (cytosol)
   Genes: AOX1
   Evidence: PMID 11569919, 16143537 Closed in the default model.

11. MAR04561, EC 1.1.1.1
   5-hydroxyindoleacetaldehyde + H+ + NADPH <=> 5-hydroxytryptophol + NADP+  (cytosol)
   Genes: ADHFE1 or ADH6 or ADH1A or ADH7 or ADH1B or ADH5 or ADH4 or ADH1C
   Evidence: PMID 10336614, 10336614, 10336614

12. MAR04563, EC 2.1.1.6
   5-hydroxytryptophol + SAM => 5-methoxytryptophol + H+ + SAH  (cytosol)
   Genes: COMT or LRRC51 or TOMT
   Evidence: PMID 7743212, 11821057

13. MAR04553
   cyclic-3-hydroxymelatonin + H2O => hydroxide + melatonin radical  (cytosol)
   Evidence: PMID 12044950 Closed in the default model.